Reactions with no subsystem in an organism or community that the file does not name
Subsystem of SRR9275364.asm1 (Gibbons-Lab/2021_microbiome_course_data), a genome-scale metabolic model of an organism or community that the file does not name. It holds 40 reactions and 25 genes.

1. Aryl alcohol dehydrogenase (AALDH)
   Nicotinamide adenine dinucleotide - reduced + Phenylacetaldehyde <-> Nicotinamide adenine dinucleotide + Phenylethyl alcohol  (cytosol)
   Genes: k141_57_59

2. Phosphoribosylaminoimidazole carboxylase (AIRCra)
   5-amino-1-(5-phospho-D-ribosyl)imidazole + ATP + CO2 + H2O -> 5-Carboxyamino-1-(5-phospho-D-ribosyl)imidazole + ADP + 2 H+ + Phosphate  (cytosol)
   Genes: k141_47_110

3. Phosphoribosylaminoimidazole carboxymutase (AIRCrb)
   5-Carboxyamino-1-(5-phospho-D-ribosyl)imidazole -> 5-amino-1-(5-phospho-D-ribosyl)imidazole-4-carboxylate  (cytosol)
   Genes: k141_47_111

4. Alcohol dehydrogenase  forward rxn  ethanol   acetaldehyde (ALCDpp)
   Ethanol + Pyrroloquinoline-quinone -> Acetaldehyde + Reduced pyrroloquinoline-quinone  (periplasm)

5. Anthranilate synthase (NH3) (ANSN)
   Chorismate + Ammonia -> Anthranilate + H2O + Pyruvate  (cytosol)
   Genes: k141_0_46 and k141_53_178

6. Pyruvate acetaldehydetransferase (decarboxylating) (ACLSa_1)
   2 H+ + Pyruvate + Thiamine diphosphate -> 2-(alpha-Hydroxyethyl)thiamine diphosphate + CO2  (cytosol)
   Genes: k141_35_36 and k141_35_37

7. 2-aceto-2-hydroxybutanoate synthase (ACHBS2)
   2-(alpha-Hydroxyethyl)thiamine diphosphate + 2-Oxobutanoate -> (S)-2-Aceto-2-hydroxybutanoate + H+ + Thiamine diphosphate  (cytosol)
   Genes: k141_35_36 and k141_35_37

8. PDC
   2-(alpha-Hydroxyethyl)thiamine diphosphate <-> Acetaldehyde + Thiamine diphosphate  (cytosol)

9. Biomass reaction (Growth)
   0.000223 10-Formyltetrahydrofolate + 0.513689 L-Alanine + 0.000223 S-Adenosyl-L-methionine + 0.295792 L-Arginine + 0.241055 L-Asparagine + 0.241055 L-Aspartate + 54.1248 ATP + 0.005205 Calcium + 0.005205 Chloride + 0.000576 Coenzyme A + 0.0001 Co2+ + 0.133508 CTP + 0.000709 Copper + 0.09158 L-Cysteine + 0.026166 DATP + 0.027017 DCTP + 0.027017 DGTP + 0.026166 DTTP + 0.000223 Flavin adenine dinucleotide oxidized + 0.006715 Fe2+ + 0.007808 Iron (Fe3+) + 0.26316 L-Glutamine + 0.26316 L-Glutamate + 0.612638 Glycine + 0.215096 GTP + 48.6015 H2O + 0.094738 L-Histidine + 0.290529 L-Isoleucine + 0.195193 Potassium + 0.450531 L-Leucine + 0.343161 L-Lysine + 0.153686 L-Methionine + 0.008675 Magnesium + 0.000223 5,10-Methylenetetrahydrofolate + 0.000691 Manganese + 0.0001 Menaquinol 8 + 0.001831 Nicotinamide adenine dinucleotide + 0.000447 Nicotinamide adenine dinucleotide phosphate + 0.185265 L-Phenylalanine + 0.221055 L-Proline + 0.000223 Pyridoxal 5'-phosphate + 0.000223 Riboflavin C17H20N4O6 + 0.215792 L-Serine + 0.004338 Sulfate + 0.000223 5,6,7,8-Tetrahydrofolate + 0.000223 Thiamine diphosphate + 0.253687 L-Threonine + 0.056843 L-Tryptophan + 0.137896 L-Tyrosine + 0.1 Undecaprenyl-diphospho-N-acetylmuramoyl-(N-acetylglucosamine)-L-ala-D-glu-meso-2,6-diaminopimeloyl-D-ala-D-ala + 0.144104 UTP + 0.423162 L-Valine + 0.000341 Zinc -> 53.95 ADP + 53.95 H+ + 53.9457 Phosphate + 0.773903 Diphosphate  (cytosol)

10. Acetolactate synthase (ACLSb_1)
   2-(alpha-Hydroxyethyl)thiamine diphosphate + Pyruvate -> (S)-2-Acetolactate + H+ + Thiamine diphosphate  (cytosol)
   Genes: k141_35_36 and k141_35_37

11. L-asparaginase (ASNN_1)
   L-Asparagine + H2O -> L-Aspartate + H+ + Ammonia  (cytosol)
   Genes: k141_16_3

12. CTP synthase (NH3) (CTPS1_2)
   ATP + Ammonia + UTP -> ADP + CTP + H+ + Phosphate  (cytosol)
   Genes: k141_53_96

13. Cysteine lyase (nadph) (CYSLY3)
   L-Cysteine + H+ + Nicotinamide adenine dinucleotide phosphate - reduced -> L-Alanine + Hydrogen sulfide + Nicotinamide adenine dinucleotide phosphate  (cytosol)
   Genes: k141_53_100

14. Diaminohydroxyphosphoribosylaminopyrimidine deaminase (DHPPDA_2)
   2 5 Diamino 6 hydroxy 4 5 phosphoribosylamino pyrimidine + H2O -> 5-Amino-6-(5'-phosphoribosylamino)uracil + Ammonia  (cytosol)
   Genes: k141_57_152

15. FGFT
   N2-Formyl-N1-(5-phospho-D-ribosyl)glycinamide + 2 H+ + 5,6,7,8-Tetrahydrofolate -> N1-(5-Phospho-D-ribosyl)glycinamide + H2O + 5,10-Methenyltetrahydrofolate  (cytosol)
   Genes: k141_47_100

16. Flavodoxin reductase (NADPH) (FLDR), EC 1.19.1.1
   Flavodoxin (oxidized) - obsolete + H+ + Nicotinamide adenine dinucleotide phosphate - reduced -> Flavodoxin (reduced) - obsolete + Nicotinamide adenine dinucleotide phosphate  (cytosol)

17. Glutamine synthetase (GLNS_1)
   ATP + L-Glutamate + Ammonia -> ADP + L-Glutamine + Phosphate  (cytosol)
   Genes: k141_37_167

18. Glutamyl tRNA synthetase (GLUTRS_2)
   ATP + L-Glutamate + TRNA (Glu) -> AMP + L-Glutamyl-tRNA(Glu) + Diphosphate  (cytosol)
   Genes: k141_35_81

19. Glycine oxidase (GOX)
   Glycine + H2O + O2 -> Glyoxylate + Hydrogen peroxide + H+ + Ammonia  (cytosol)
   Genes: k141_0_123

20. Carboxylic acid dissociation (H2CO3D2)
   H+ + Bicarbonate <-> Carbonic acid  (cytosol)
   Genes: none (spontaneous)

21. Histidinol dehydrogenase (HISTDa_1)
   L-Histidinol + Nicotinamide adenine dinucleotide -> 2 H+ + L-Histidinal + Nicotinamide adenine dinucleotide - reduced  (cytosol)
   Genes: k141_16_74

22. Histidinal dehydrogenase (HISTDb_1)
   H2O + L-Histidinal + Nicotinamide adenine dinucleotide -> H+ + L-Histidine + Nicotinamide adenine dinucleotide - reduced  (cytosol)
   Genes: k141_16_74

23. 2C-methyl-D-erythritol 2,4 cyclodiphosphate dehydratase (FRDX) (MECDPDH3_syn)
   2-C-methyl-D-erythritol 2,4-cyclodiphosphate + 2 Reduced ferredoxin + H+ -> 2 Oxidized ferredoxin + 1-hydroxy-2-methyl-2-(E)-butenyl 4-diphosphate + H2O  (cytosol)
   Genes: k141_16_20

24. Metb1 (rev) (METB2)
   O Acetyl L homoserine + L-Cysteine <-> Acetate + L-Cystathionine + H+  (cytosol)
   Genes: k141_47_119

25. Phosphonate hydrogenase (periplasm) (PPTHpp)
   H2O + Phosphonate -> Hydrogen + Phosphate  (periplasm)
   Genes: k141_65_39

26. Prenyl transferase (PREN)
   Farnesyl diphosphate + 4 Isopentenyl diphosphate -> All-trans-Heptaprenyl diphosphate + 4 Diphosphate  (cytosol)
   Genes: k141_21_98

27. L-threonine deaminase (THRD_L_1)
   L-Threonine -> 2-Oxobutanoate + H+ + Ammonia  (cytosol)
   Genes: k141_56_3

28. Tryptophan synthase (TRPS3_1)
   C'-(3-Indolyl)-glycerol 3-phosphate -> Glyceraldehyde 3-phosphate + Indole  (cytosol)
   Genes: k141_53_179 and k141_53_180

29. Tryptophan synthase (TRPS2_1)
   Indole + L-Serine <-> H2O + L-Tryptophan  (cytosol)
   Genes: k141_53_179 and k141_53_180

30. Aromatic amino acid aminotransferase phenylalanine (araphe3)
   Indolepyruvate + L-Phenylalanine <-> Phenylpyruvate + L-Tryptophan  (cytosol)
   Genes: k141_35_12

31. Aromatic amino acid aminotransferase phenylalanine (araphe1)
   4-Methyl-2-oxopentanoate + L-Phenylalanine <-> L-Leucine + Phenylpyruvate  (cytosol)
   Genes: k141_35_12

32. Aromatic amino acid aminotransferase tryptophan (aratry1)
   4-Methyl-2-oxopentanoate + L-Tryptophan <-> Indolepyruvate + L-Leucine  (cytosol)
   Genes: k141_35_12

33. Aromatic amino acid aminotransferase tryptophan (aratry2)
   (S)-3-Methyl-2-oxopentanoate + L-Tryptophan <-> L-Isoleucine + Indolepyruvate  (cytosol)
   Genes: k141_35_12

34. Aromatic amino acid aminotransferase phenylalanine (araphe2)
   (S)-3-Methyl-2-oxopentanoate + L-Phenylalanine <-> L-Isoleucine + Phenylpyruvate  (cytosol)
   Genes: k141_35_12

35. Aromatic amino acid aminotransferase tyrosine (aratyr2)
   (S)-3-Methyl-2-oxopentanoate + L-Tyrosine <-> 3-(4-Hydroxyphenyl)pyruvate + L-Isoleucine  (cytosol)
   Genes: k141_35_12

36. Aromatic amino acid aminotransferase tyrosine (aratyr1)
   4-Methyl-2-oxopentanoate + L-Tyrosine <-> 3-(4-Hydroxyphenyl)pyruvate + L-Leucine  (cytosol)
   Genes: k141_35_12

37. Aromatic amino acid aminotransferase tyrosine (aratyr3)
   Phenylpyruvate + L-Tyrosine <-> 3-(4-Hydroxyphenyl)pyruvate + L-Phenylalanine  (cytosol)
   Genes: k141_35_12

38. Aromatic amino acid aminotransferase tyrosine (aratyr4)
   Indolepyruvate + L-Tyrosine <-> 3-(4-Hydroxyphenyl)pyruvate + L-Tryptophan  (cytosol)
   Genes: k141_35_12

39. L-phenylalanine oxidoreductase (decarboxylating) (PHEOR)
   O2 + L-Phenylalanine -> CO2 + H2O + 2 Phenylacetamide  (cytosol)

40. Amidase (AMID2_1)
   H2O + 2 Phenylacetamide -> H+ + Ammonia + Phenylacetic acid  (cytosol)
   Genes: k141_60_47